One subsystem of Gut microbiome atlas model msp_0785, a genome-scale metabolic model of Collinsella tanakaei (metagenomic species pangenome msp_0785): 3 reactions.
The model file names no subsystems; reactions are grouped by the subsystem or pathway that their identifiers have in BiGG, VMH, KEGG or MetaCyc, so a group may be only a fragment of its pathway.

reaction | equation | compartment | EC | gene rule | PMID
rxn07804 | 2 NADPH + 2 H+ + Trinitrotoluene -> H2O + 2 NADP + 4-Hydroxylamino-2,6-dinitrotoluene | cytosol | 1.-.-.- | - | -
rxn07807 | 2 NADH + 2 H+ + Trinitrotoluene -> H2O + 2 NAD + 4-Hydroxylamino-2,6-dinitrotoluene | cytosol | 1.-.-.- | - | -
rxn07832 | 2 NADH + 2 H+ + Trinitrotoluene <-> H2O + 2 NAD + 2-Hydroxylamino-4,6-dinitrotoluene | cytosol | 1.-.-.- | - | -

Subsystem: Nitrotoluene degradation